249188.3 (emmamglass/ProbioticsAndWomensHealth): Pantothenate and CoA biosynthesis
Organism: Parahaemophilus pittmaniae
13 reactions and 14 genes.
The model file names no subsystems; reactions are grouped by the subsystem or pathway that their identifiers have in BiGG, VMH, KEGG or MetaCyc, so a group may be only a fragment of its pathway.
Gene identifiers with a prefix, such as hpit:NCTC13334_01327, appear to be sequence matches in KEGG and can belong to other species.

1. Acetolactate Synthase, EC 2.2.1.6
   2 Pyruvate + H+ → ALCTT + CO2  (cytosol)
   Genes: hpit:NCTC13334_01327 or hpit:NCTC13334_00666 or hpit:NCTC13334_01326 or hpit:NCTC13334_00667

2. 2,3-Dihydroxy-3-Methylbutanoate:Nadp+ Oxidoreductase (Isomerizing), EC 1.1.1.86
   NADPH + H+ + ALCTT ⇌ NADP + 2,3-Dihydroxy-isovalerate  (cytosol)
   Genes: hpit:NCTC13334_00432

3. 2,3-Dihydroxy-3-methylbutanoate hydro-lyase, EC 4.2.1.9
   2,3-Dihydroxy-isovalerate → H2O + 3-Methyl-2-oxobutanoate  (cytosol)
   Genes: hpit:NCTC13334_00664

4. ATP:pantothenate 4'-phosphotransferase, EC 2.7.1.33, 2.7.1.34
   Pantetheine + ATP ⇌ Phosphopantetheine + ADP + H+  (cytosol)
   Genes: hpit:NCTC13334_00649

5. Dephospho-CoA nucleotidohydrolase, EC 3.6.1.9
   H2O + Dephospho-CoA ⇌ Phosphopantetheine + AMP + 2 H+  (cytosol)
   Genes: hpit:NCTC13334_00467

6. Pantetheine-Phosphate Adenylyltransferase, EC 2.7.7.3
   ATP + Phosphopantetheine → PPi + Dephospho-CoA  (cytosol)
   Genes: hpit:NCTC13334_00336

7. Dephospho-Coa Kinase, EC 2.7.1.24
   Dephospho-CoA + ATP → CoA + ADP + H+  (cytosol)
   Genes: hpit:NCTC13334_00087 or apag:EIA51_08545

8. ATP:pantothenate 4'-phosphotransferase, EC 2.7.1.33
   PAN + ATP ⇌ 4-phosphopantothenate + ADP + H+  (cytosol)
   Genes: hpit:NCTC13334_00649

9. (R)-4'-Phosphopantothenate:L-Cysteine Ligase, EC 6.3.2.5
   4-phosphopantothenate + CTP + L-Cysteine → PPi + CMP + 2 H+ + (R)-4'-Phosphopantothenoyl-L-cysteine  (cytosol)
   Genes: hpit:NCTC13334_00188

10. ATP:pantothenate 4'-phosphotransferase, EC 2.7.1.33
   N-Pantothenoylcysteine + ATP ⇌ (R)-4'-Phosphopantothenoyl-L-cysteine + ADP + H+  (cytosol)
   Genes: hpit:NCTC13334_00649

11. N-[(R)-4'-Phosphopantothenoyl]-L-cysteine carboxy-lyase, EC 4.1.1.36
   (R)-4'-Phosphopantothenoyl-L-cysteine + H+ → CO2 + Phosphopantetheine  (cytosol)
   Genes: hpit:NCTC13334_00188

12. CoA:apo-[acyl-carrier-protein] pantetheinephosphotransferase, EC 2.7.8.-, 2.7.8.7
   apo-ACP + CoA ⇌ Adenosine 3-5-bisphosphate + ACP  (cytosol)
   Genes: hpit:NCTC13334_02003

13. (R)-Pantoate:NADP+ 2-oxidoreductase, EC 1.1.1.169
   Pantoate + NADP ⇌ 2-Dehydropantoate + NADPH + H+  (cytosol)
   Genes: hhb:Hhub_1922